Cardiolipin Biosynthesis CL(18:2(9Z,12Z)/16:1(9Z)/16:1(9Z)/18:2(9Z,11Z)) (PW300450)

Organism: Mus musculus
Category: Metabolic
Propagated by homology from PW218742

Summary:
Cardiolipin (CL) is an important component of the inner mitochondrial membrane where it constitutes about 20% of the total lipid composition. It is essential for the optimal function of numerous enzymes that are involved in mitochondrial energy metabolism (Wikipedia). Cardiolipin biosynthesis occurs mainly in the mitochondria, but there also exists an alternative synthesis route for CDP-diacylglycerol that takes place in the endoplasmic reticulum. This second route may supplement this pathway. All membrane-localized enzymes are coloured dark green in the image. First, dihydroxyacetone phosphate (or glycerone phosphate) from glycolysis is used by the cytosolic enzyme glycerol-3-phosphate dehydrogenase [NAD(+)] to synthesize sn-glycerol 3-phosphate. Second, the mitochondrial outer membrane enzyme glycerol-3-phosphate acyltransferase esterifies an acyl-group to the sn-1 position of sn-glycerol 3-phosphate to form 1-acyl-sn-glycerol 3-phosphate (lysophosphatidic acid or LPA). Third, the enzyme 1-acyl-sn-glycerol-3-phosphate acyltransferase converts LPA into phosphatidic acid (PA or 1,2-diacyl-sn-glycerol 3-phosphate) by esterifying an acyl-group to the sn-2 position of the glycerol backbone. PA is then transferred to the inner mitochondrial membrane to continue cardiolipin synthesis. Fourth, magnesium-dependent phosphatidate cytidylyltransferase catalyzes the conversion of PA into CDP-diacylglycerol. Fifth, CDP-diacylglycerol--glycerol-3-phosphate 3-phosphatidyltransferase synthesizes phosphatidylglycerophosphate (PGP). Sixth, phosphatidylglycerophosphatase and protein-tyrosine phosphatase dephosphorylates PGP to form phosphatidylglycerol (PG). Last, cardiolipin synthase catalyzes the synthesis of cardiolipin by transferring a phosphatidyl group from a second CDP-diacylglycerol to PG. It requires a divalent metal cation cofactor.

Proteins:
Glycerol-3-phosphate dehydrogenase [NAD(+)], cytoplasmic (Gpd1, P13707); Glycerol-3-phosphate dehydrogenase [NAD(+)], cytoplasmic (Gpd1, Q5DTS5); 1-Acyl-sn-glycerol-3-phosphate acyltransferase epsilon (Agpat5, Q9D1E8); 1-acyl-sn-glycerol-3-phosphate acyltransferase epsilon (Agpat5, Q8CGN6); Phosphatidate cytidylyltransferase 2 (Cds2, Q99L43); Phosphatidate cytidylyltransferase 2 (Cds2, Q6NSU1); CDP-diacylglycerol--glycerol-3-phosphate 3-phosphatidyltransferase, mitochondrial (Pgs1, Q8BHF7); CDP-diacylglycerol--glycerol-3-phosphate 3-phosphatidyltransferase, mitochondrial (Pgs1, Q8R4R7); Phosphatidylglycerophosphatase and protein-tyrosine phosphatase 1 (Ptpmt1, Q66GT5); Phosphatidylglycerophosphatase and protein-tyrosine phosphatase 1 (Ptpmt1, Q9D622); Glycerol-3-phosphate acyltransferase

Genes in the diagram:
Gpam

Metabolites:
CDP-DG(18:2(9Z,12Z)/16:1(9Z)); Coenzyme A; Cytidine monophosphate; Cytidine triphosphate; Dihydroxyacetone phosphate; Glycerol 3-phosphate; Hydrogen Ion; Linoleoyl-CoA; LysoPA(18:2(9Z,12Z)/0:0); NAD; NADH; PA(18:2(9Z,12Z)/16:1(9Z)); Palmitoleyl-CoA; PG(16:0/16:0); PGP(18:2(9Z,12Z)/16:1(9Z)); Phosphate; Pyrophosphate; Water

Reactions among these elements:
1. Dihydroxyacetone phosphate + NADH => Glycerol 3-phosphate + NAD; catalysed by Glycerol-3-phosphate dehydrogenase [NAD(+)], cytoplasmic (Gpd1)
2. Linoleoyl-CoA + Glycerol 3-phosphate => Coenzyme A + LysoPA(18:2(9Z,12Z)/0:0); catalysed by Glycerol-3-phosphate acyltransferase (Gpam), glycerol-3-phosphate acyltransferase
3. LysoPA(18:2(9Z,12Z)/0:0) + Palmitoleyl-CoA => PA(18:2(9Z,12Z)/16:1(9Z)) + Coenzyme A; catalysed by 1-Acyl-sn-glycerol-3-phosphate acyltransferase epsilon (Agpat5)
4. Cytidine triphosphate + PA(18:2(9Z,12Z)/16:1(9Z)) => Pyrophosphate + CDP-DG(18:2(9Z,12Z)/16:1(9Z)); catalysed by Phosphatidate cytidylyltransferase 2 (Cds2)
5. CDP-DG(18:2(9Z,12Z)/16:1(9Z)) + Glycerol 3-phosphate => PGP(18:2(9Z,12Z)/16:1(9Z)) + Cytidine monophosphate; catalysed by CDP-diacylglycerol--glycerol-3-phosphate 3-phosphatidyltransferase, mitochondrial (Pgs1)